# Nucleotide metabolism - Gordonia bronchialis
KEGG pathway gbr01232
Organism: Gordonia bronchialis (Prokaryotes > Bacteria > Actinomycetota > Gordonia)
Derived from the reference map by orthology, which does not show that the pathway is active here.
Class: Pathway map

Deoxyribonucleotide biosynthesis, ADP/GDP/CDP/UDP => dATP/dGTP/dCTP/dUTP (module M00053, complete in this genome):
(1) ADP => dADP. dADP + Thioredoxin disulfide + H2O <=> Thioredoxin + ADP (R02017, EC 1.17.4.1). Catalysed by ribonucleoside-diphosphate reductase alpha chain: Gbro_3289; ribonucleoside-diphosphate reductase beta chain: Gbro_3288, Gbro_4495.
(2) dADP <=> dATP. ATP + dADP <=> ADP + dATP (R01137, EC 2.7.4.6). Catalysed by nucleoside-diphosphate kinase: Gbro_2057.
(3) New starting compound: GDP => dGDP. dGDP + Thioredoxin disulfide + H2O <=> GDP + Thioredoxin (R02019, EC 1.17.4.1). Catalysed by ribonucleoside-diphosphate reductase alpha chain: Gbro_3289; ribonucleoside-diphosphate reductase beta chain: Gbro_3288, Gbro_4495.
(4) dGDP <=> dGTP. ATP + dGDP <=> ADP + dGTP (R01857, EC 2.7.4.6). Catalysed by nucleoside-diphosphate kinase: Gbro_2057.
(5) New starting compound: CDP => dCDP. dCDP + Thioredoxin disulfide + H2O <=> Thioredoxin + CDP (R02024, EC 1.17.4.1). Catalysed by ribonucleoside-diphosphate reductase alpha chain: Gbro_3289; ribonucleoside-diphosphate reductase beta chain: Gbro_3288, Gbro_4495.
(6) dCDP <=> dCTP. ATP + dCDP <=> ADP + dCTP (R02326, EC 2.7.4.6). Catalysed by nucleoside-diphosphate kinase: Gbro_2057.
(7) New starting compound: UDP <=> dUDP. dUDP + Thioredoxin disulfide + H2O <=> Thioredoxin + UDP (R02018, EC 1.17.4.1). Catalysed by ribonucleoside-diphosphate reductase alpha chain: Gbro_3289; ribonucleoside-diphosphate reductase beta chain: Gbro_3288, Gbro_4495.
(8) dUDP <=> dUTP. ATP + dUDP <=> ADP + dUTP (R02331, EC 2.7.4.6). Catalysed by nucleoside-diphosphate kinase: Gbro_2057.

Pyrimidine deoxyribonucleotide biosynthesis, UDP => dTTP (module M00938, complete in this genome):
(1) UDP <=> dUDP. Reaction R02018 (Gbro_3289, Gbro_3288, Gbro_4495), as in step 7 of module M00053.
(2) dUDP <=> dUTP. Reaction R02331 (Gbro_2057), as in step 8 of module M00053.
(3) dUTP => dUMP. dUTP + H2O <=> dUMP + Diphosphate (R02100, EC 3.6.1.23). Catalysed by dUTP diphosphatase: Gbro_2251.
(4) dUMP => dTMP. dUMP + 5,10-Methylenetetrahydrofolate <=> Dihydrofolate + dTMP (R02101, EC 2.1.1.45). Catalysed by thymidylate synthase: Gbro_2176. Alternatively: 5,10-Methylenetetrahydrofolate + dUMP + NADPH + H+ <=> Tetrahydrofolate + dTMP + NADP+ (R06613, EC 2.1.1.148). Catalysed by thymidylate synthase (FAD): Gbro_2189.
(5) dTMP => dTDP. ATP + dTMP <=> ADP + dTDP (R02094, EC 2.7.4.9). Catalysed by dTMP kinase: Gbro_3639.
(6) dTDP <=> dTTP. ATP + dTDP <=> ADP + dTTP (R02093, EC 2.7.4.6). Catalysed by nucleoside-diphosphate kinase: Gbro_2057.

Guanine ribonucleotide biosynthesis, IMP => GDP,GTP (module M00050, complete in this genome):
(1) IMP => Xanthosine 5'-phosphate. IMP + NAD+ + H2O <=> Xanthosine 5'-phosphate + NADH + H+ (R01130, EC 1.1.1.205). Catalysed by IMP dehydrogenase: Gbro_1726, Gbro_1727.
(2) Xanthosine 5'-phosphate => GMP. ATP + Xanthosine 5'-phosphate + Ammonia <=> AMP + Diphosphate + GMP (R01230, EC 6.3.5.2). Catalysed by GMP synthase (glutamine-hydrolysing): Gbro_1733, Gbro_3824. Alternatively: ATP + Xanthosine 5'-phosphate + L-Glutamine + H2O <=> AMP + Diphosphate + GMP + L-Glutamate (R01231, EC 6.3.5.2). Catalysed by GMP synthase (glutamine-hydrolysing): Gbro_1733, Gbro_3824.
(3) GMP <=> GDP. ATP + GMP <=> ADP + GDP (R00332, EC 2.7.4.8). Catalysed by guanylate kinase: Gbro_2345.
(4) GDP <=> GTP. ATP + GDP <=> ADP + GTP (R00330, EC 2.7.4.6). Catalysed by nucleoside-diphosphate kinase: Gbro_2057.

Pyrimidine ribonucleotide biosynthesis, UMP => UDP/UTP,CDP/CTP (module M00052, complete in this genome):
(1) UMP <=> UDP. ATP + UMP <=> ADP + UDP (R00158, EC 2.7.4.22). Catalysed by uridylate kinase: Gbro_2110.
(2) UDP <=> UTP. ATP + UDP <=> ADP + UTP (R00156, EC 2.7.4.6). Catalysed by nucleoside-diphosphate kinase: Gbro_2057.
(3) UTP => CTP. ATP + UTP + Ammonia <=> ADP + Orthophosphate + CTP (R00571, EC 6.3.4.2). Catalysed by CTP synthase: Gbro_2823. Alternatively: ATP + UTP + L-Glutamine + H2O <=> ADP + Orthophosphate + CTP + L-Glutamate (R00573, EC 6.3.4.2). Catalysed by CTP synthase: Gbro_2823.
(4) CTP <=> CDP. ATP + CDP <=> ADP + CTP (R00570, EC 2.7.4.6). Catalysed by nucleoside-diphosphate kinase: Gbro_2057.

Adenine ribonucleotide biosynthesis, IMP => ADP,ATP (module M00049, complete in this genome):
(1) IMP => N6-(1,2-Dicarboxyethyl)-AMP. GTP + IMP + L-Aspartate <=> GDP + Orthophosphate + N6-(1,2-Dicarboxyethyl)-AMP (R01135, EC 6.3.4.4). Catalysed by adenylosuccinate synthase: Gbro_4054.
(2) N6-(1,2-Dicarboxyethyl)-AMP => AMP. N6-(1,2-Dicarboxyethyl)-AMP <=> Fumarate + AMP (R01083, EC 4.3.2.2). Catalysed by adenylosuccinate lyase: Gbro_0838.
(3) AMP <=> ADP. ATP + AMP <=> 2 ADP (R00127, EC 2.7.4.3). Catalysed by adenylate kinase: Gbro_3685.
(4) ADP <=> ATP. ATP + NDP <=> ADP + Nucleoside triphosphate (R00331, EC 2.7.4.6). Catalysed by nucleoside-diphosphate kinase: Gbro_2057.

Adenine ribonucleotide degradation, AMP => Urate (module M00958, partly present):
(1) AMP => IMP. Reaction R00181. No gene is listed for this step.
(2) IMP => Inosine. IMP + H2O <=> Inosine + Orthophosphate (R01126, EC 3.1.3.5). Catalysed by 5'-nucleotidase: Gbro_0615.
(3) From the substrate of step 1: AMP => Adenosine. AMP + H2O <=> Adenosine + Orthophosphate (R00183, EC 3.1.3.5). Catalysed by 5'-nucleotidase: Gbro_0615.
(4) Adenosine => Inosine. Adenosine + H2O <=> Inosine + Ammonia (R01560, EC 3.5.4.4). Catalysed by adenosine deaminase: Gbro_1781; purine-nucleoside/S-methyl-5'-thioadenosine phosphorylase / adenosine deaminase: Gbro_3013.
(5) Inosine <=> Hypoxanthine. Inosine + Orthophosphate <=> Hypoxanthine + alpha-D-Ribose 1-phosphate (R01863, EC 2.4.2.1). Catalysed by purine-nucleoside phosphorylase: Gbro_1788; purine-nucleoside/S-methyl-5'-thioadenosine phosphorylase / adenosine deaminase: Gbro_3013.
(6) Hypoxanthine => Xanthine. Hypoxanthine + NAD+ + H2O <=> Xanthine + NADH + H+ (R01768, EC 1.17.1.4). Catalysed by xanthine dehydrogenase YagS FAD-binding subunit: Gbro_2560; xanthine dehydrogenase YagT iron-sulfur-binding subunit: Gbro_2561.
(7) Xanthine => Urate. Xanthine + NAD+ + H2O <=> Urate + NADH + H+ (R02103, EC 1.17.1.4). Catalysed by xanthine dehydrogenase YagS FAD-binding subunit: Gbro_2560; xanthine dehydrogenase YagT iron-sulfur-binding subunit: Gbro_2561.

Guanine ribonucleotide degradation, GMP => Urate (module M00959, partly present):
(1) GMP => Guanosine. GMP + H2O <=> Guanosine + Orthophosphate (R01227, EC 3.1.3.5). Catalysed by 5'-nucleotidase: Gbro_0615.
(2) Guanosine <=> Guanine. Guanosine + Orthophosphate <=> Guanine + alpha-D-Ribose 1-phosphate (R02147, EC 2.4.2.1). Catalysed by purine-nucleoside phosphorylase: Gbro_1788; purine-nucleoside/S-methyl-5'-thioadenosine phosphorylase / adenosine deaminase: Gbro_3013.
(3) Guanine => Xanthine. Guanine + H2O <=> Xanthine + Ammonia (R01676, EC 3.5.4.3). Catalysed by guanine deaminase: Gbro_4377.
(4) Xanthine => Urate. Reaction R02103 (Gbro_2560, Gbro_2561), as in step 7 of module M00958.

Further reactions:
  Adenine <=> AMP. AMP + Diphosphate <=> Adenine + 5-Phospho-alpha-D-ribose 1-diphosphate (R00190, EC 2.4.2.7). Catalysed by adenine phosphoribosyltransferase: Gbro_2307.
  Hypoxanthine => IMP. IMP + Diphosphate <=> Hypoxanthine + 5-Phospho-alpha-D-ribose 1-diphosphate (R01132, EC 2.4.2.8). Catalysed by hypoxanthine phosphoribosyltransferase: Gbro_4019.
  GMP => IMP. IMP + Ammonia + NADP+ <=> GMP + NADPH + H+ (R01134, EC 1.7.1.7). Catalysed by GMP reductase: Gbro_2763.
  dGTP => Deoxyguanosine. dGTP + H2O <=> Deoxyguanosine + Triphosphate (R01856, EC 3.1.5.1). Catalysed by dGTPase: Gbro_3144.
  dGMP => Deoxyguanosine. dGMP + H2O <=> Deoxyguanosine + Orthophosphate (R01968, EC 3.1.3.5). Catalysed by 5'-nucleotidase: Gbro_0615.
  Deoxyguanosine <=> Guanine. Deoxyguanosine + Orthophosphate <=> Guanine + 2-Deoxy-D-ribose 1-phosphate (R01969, EC 2.4.2.1). Catalysed by purine-nucleoside phosphorylase: Gbro_1788.
  Guanine => GMP. GMP + Diphosphate <=> Guanine + 5-Phospho-alpha-D-ribose 1-diphosphate (R01229, EC 2.4.2.8). Catalysed by hypoxanthine phosphoribosyltransferase: Gbro_4019.
  dGMP <=> dGDP. ATP + dGMP <=> ADP + dGDP (R02090, EC 2.7.4.8). Catalysed by guanylate kinase: Gbro_2345.
  Uracil => UMP. UMP + Diphosphate <=> Uracil + 5-Phospho-alpha-D-ribose 1-diphosphate (R00966, EC 2.4.2.9). Catalysed by uracil phosphoribosyltransferase: Gbro_1785, Gbro_2718; pyrimidine operon attenuation protein / uracil phosphoribosyltransferase: Gbro_2335.
  UMP => Uridine. UMP + H2O <=> Uridine + Orthophosphate (R00963, EC 3.1.3.5). Catalysed by 5'-nucleotidase: Gbro_0615.
  CMP => Cytidine. CMP + H2O <=> Cytidine + Orthophosphate (R00511, EC 3.1.3.5). Catalysed by 5'-nucleotidase: Gbro_0615.
  CMP <=> CDP. ATP + CMP <=> ADP + CDP (R00512, EC 2.7.4.25). Catalysed by CMP/dCMP kinase: Gbro_2816.
  Cytidine => Uridine. Cytidine + H2O <=> Uridine + Ammonia (R01878, EC 3.5.4.5). Catalysed by cytidine deaminase: Gbro_1779.
  dUMP => dUDP. ATP + dUMP <=> ADP + dUDP (R02098, EC 2.7.4.9). Catalysed by dTMP kinase: Gbro_3639.
  dUMP => Deoxyuridine. dUMP + H2O <=> Deoxyuridine + Orthophosphate (R02102, EC 3.1.3.5). Catalysed by 5'-nucleotidase: Gbro_0615.
  Deoxyuridine => dUMP. ATP + Deoxyuridine <=> ADP + dUMP (R02099, EC 2.7.1.21). Catalysed by thymidine kinase: Gbro_2907.
  dCMP => Deoxycytidine. dCMP + H2O <=> Deoxycytidine + Orthophosphate (R01664, EC 3.1.3.5). Catalysed by 5'-nucleotidase: Gbro_0615.
  dCMP <=> dCDP. ATP + dCMP <=> ADP + dCDP (R01665, EC 2.7.4.25). Catalysed by CMP/dCMP kinase: Gbro_2816.
  Deoxycytidine => Deoxyuridine. Deoxycytidine + H2O <=> Deoxyuridine + Ammonia (R02485, EC 3.5.4.5). Catalysed by cytidine deaminase: Gbro_1779.
  dCTP => dUTP. dCTP + H2O <=> dUTP + Ammonia (R02325, EC 3.5.4.13). Catalysed by dCTP deaminase: Gbro_4348.
  dTMP => Thymidine. dTMP + H2O <=> Thymidine + Orthophosphate (R01569, EC 3.1.3.5). Catalysed by 5'-nucleotidase: Gbro_0615.
  Thymidine => dTMP. ATP + Thymidine <=> ADP + dTMP (R01567, EC 2.7.1.21). Catalysed by thymidine kinase: Gbro_2907.
  Thymidine <=> Thymine. Thymidine + Orthophosphate <=> Thymine + 2-Deoxy-D-ribose 1-phosphate (R01570, EC 2.4.2.4). Catalysed by thymidine phosphorylase: Gbro_1780.
  dTTP => dTMP. dTTP + H2O <=> dTMP + Diphosphate (R11323, EC 3.6.1.9, 3.6.1.-). Catalysed by nucleoside triphosphate diphosphatase: Gbro_1561; nucleoside triphosphate pyrophosphatase: Gbro_1838.
  Inosine => Hypoxanthine. Inosine + H2O <=> Hypoxanthine + D-Ribose (R01770, EC 3.2.2.1). Catalysed by purine nucleosidase: Gbro_2431.
  Adenosine <=> AMP. ATP + Adenosine <=> ADP + AMP (R00185, EC 2.7.1.20). Catalysed by adenosine kinase: Gbro_3063.
  Adenosine => Adenine. Adenosine + H2O <=> Adenine + D-Ribose (R01245, EC 3.2.2.1). Catalysed by purine nucleosidase: Gbro_2431.
  Adenosine <=> Adenine. Adenosine + Orthophosphate <=> Adenine + alpha-D-Ribose 1-phosphate (R01561, EC 2.4.2.1). Catalysed by purine-nucleoside phosphorylase: Gbro_1788; purine-nucleoside/S-methyl-5'-thioadenosine phosphorylase / adenosine deaminase: Gbro_3013.
  Xanthine => Xanthosine 5'-phosphate. Xanthosine 5'-phosphate + Diphosphate <=> Xanthine + 5-Phospho-alpha-D-ribose 1-diphosphate (R02142, EC 2.4.2.8). Catalysed by hypoxanthine phosphoribosyltransferase: Gbro_4019.
  Xanthosine 5'-phosphate => Xanthosine. Xanthosine 5'-phosphate + H2O <=> Xanthosine + Orthophosphate (R02719, EC 3.1.3.5). Catalysed by 5'-nucleotidase: Gbro_0615.
  Xanthosine => Xanthine. Xanthosine + H2O <=> Xanthine + D-Ribose (R02143, EC 3.2.2.1). Catalysed by purine nucleosidase: Gbro_2431.
  Xanthosine <=> Xanthine. Xanthosine + Orthophosphate <=> Xanthine + alpha-D-Ribose 1-phosphate (R02297, EC 2.4.2.1). Catalysed by purine-nucleoside phosphorylase: Gbro_1788.
  ATP => AMP. ATP + H2O <=> AMP + Diphosphate (R00087, EC 3.6.1.9). Catalysed by nucleoside triphosphate diphosphatase: Gbro_1561.
  GTP => GMP. GTP + H2O <=> GMP + Diphosphate (R00426, EC 3.6.1.9). Catalysed by nucleoside triphosphate diphosphatase: Gbro_1561.
  UTP => UMP. UTP + H2O <=> UMP + Diphosphate (R00662, EC 3.6.1.9, 3.6.1.-). Catalysed by nucleoside triphosphate diphosphatase: Gbro_1561; nucleoside triphosphate pyrophosphatase: Gbro_1838.
  CTP => CMP. CTP + H2O <=> CMP + Diphosphate (R00515, EC 3.6.1.9, 3.6.1.-). Catalysed by nucleoside triphosphate diphosphatase: Gbro_1561; nucleoside triphosphate pyrophosphatase: Gbro_1838.
  Guanosine => Guanine. Guanosine + H2O <=> Guanine + D-Ribose (R01677, EC 3.2.2.1). Catalysed by purine nucleosidase: Gbro_2431.
  XTP => Xanthosine 5'-phosphate. XTP + H2O <=> Xanthosine 5'-phosphate + Diphosphate (R02720, EC 3.6.1.66). Catalysed by XTP/dITP diphosphohydrolase: Gbro_1972.
  dIDP <=> dITP. ATP + dIDP <=> ADP + dITP (R03530, EC 2.7.4.6). Catalysed by nucleoside-diphosphate kinase: Gbro_2057.
  dITP => 2'-Deoxyinosine 5'-phosphate. dITP + H2O <=> 2'-Deoxyinosine 5'-phosphate + Diphosphate (R03531, EC 3.6.1.66). Catalysed by XTP/dITP diphosphohydrolase: Gbro_1972.
  2'-Deoxyinosine 5'-phosphate => Deoxyinosine. 2'-Deoxyinosine 5'-phosphate + H2O <=> Deoxyinosine + Orthophosphate (R12958, EC 3.1.3.5). Catalysed by 5'-nucleotidase: Gbro_0615.
  Deoxyinosine <=> Hypoxanthine. Deoxyinosine + Orthophosphate <=> Hypoxanthine + 2-Deoxy-D-ribose 1-phosphate (R02748, EC 2.4.2.1). Catalysed by purine-nucleoside phosphorylase: Gbro_1788.
  IDP <=> ITP. ATP + IDP <=> ADP + ITP (R00722, EC 2.7.4.6). Catalysed by nucleoside-diphosphate kinase: Gbro_2057.
  dAMP <=> dADP. ATP + dAMP <=> ADP + dADP (R01547, EC 2.7.4.3). Catalysed by adenylate kinase: Gbro_3685.
  dAMP => Deoxyadenosine. dAMP + H2O <=> Deoxyadenosine + Orthophosphate (R02088, EC 3.1.3.5). Catalysed by 5'-nucleotidase: Gbro_0615.
  Deoxyadenosine => Deoxyinosine. Deoxyadenosine + H2O <=> Deoxyinosine + Ammonia (R02556, EC 3.5.4.4). Catalysed by adenosine deaminase: Gbro_1781.
  Deoxyadenosine <=> Adenine. Deoxyadenosine + Orthophosphate <=> Adenine + 2-Deoxy-D-ribose 1-phosphate (R02557, EC 2.4.2.1). Catalysed by purine-nucleoside phosphorylase: Gbro_1788.

Modules complete in this genome:
  Adenine ribonucleotide biosynthesis, IMP => ADP,ATP (M00049)
  Guanine ribonucleotide biosynthesis, IMP => GDP,GTP (M00050)
  Pyrimidine ribonucleotide biosynthesis, UMP => UDP/UTP,CDP/CTP (M00052)
  Deoxyribonucleotide biosynthesis, ADP/GDP/CDP/UDP => dATP/dGTP/dCTP/dUTP (M00053)
  Pyrimidine deoxyribonucleotide biosynthesis, UDP => dTTP (M00938)
